# Metabolic pathways - Cercospora beticola (part 7 of 10)
KEGG pathway cbet01100
Organism: Cercospora beticola (Eukaryotes > Fungi > Ascomycetes > Dothideomycetes)
The steps and any description are KEGG's general ones. This genome's genes are matched to them by orthology.

## Further reactions
- Pyruvate <=> (S)-Lactate. (S)-Lactate + 2 Ferricytochrome c <=> Pyruvate + 2 Ferrocytochrome c + 2 H+ (R00196, EC 1.1.2.3). Catalysed by L-lactate dehydrogenase (cytochrome): CB0940_02682, CB0940_05104, CB0940_05499, CB0940_05901, CB0940_07874, CB0940_08557.
- (S)-Lactate <=> Acetate. (S)-Lactate + Oxygen <=> Acetate + CO2 + H2O (R00319, EC 1.13.12.4). Catalysed by lactate 2-monooxygenase: CB0940_06952.
- Acetate <=> Acetyl-CoA. Acetyl-CoA + H2O <=> CoA + Acetate (R00227, EC 3.1.2.1). Catalysed by acetyl-CoA hydrolase: CB0940_03647.
- Acetate <=> Acetyl adenylate. ATP + Acetate <=> Diphosphate + Acetyl adenylate (R00316, EC 6.2.1.1). Catalysed by acetyl-CoA synthetase: CB0940_00307, CB0940_08420.
- Acetyl adenylate <=> Acetyl-CoA. Acetyl adenylate + CoA <=> AMP + Acetyl-CoA (R00236, EC 6.2.1.1). Catalysed by acetyl-CoA synthetase: CB0940_00307, CB0940_08420.
- Acetaldehyde <=> Acetate. Acetaldehyde + NAD+ + H2O <=> Acetate + NADH + H+ (R00710, EC 1.2.1.3). Catalysed by aldehyde dehydrogenase (NAD+): CB0940_00914, CB0940_05132, CB0940_06012, CB0940_06734, CB0940_07045, CB0940_07665, CB0940_09080, CB0940_09793.
- Pyruvate <=> (R)-Lactate. (R)-Lactate + 2 Ferricytochrome c <=> Pyruvate + 2 Ferrocytochrome c + 2 H+ (R00197, EC 1.1.2.4). Catalysed by D-lactate dehydrogenase (cytochrome): CB0940_07916, CB0940_08084.
- Acetyl phosphate <=> Acetate. Acetyl phosphate + H2O <=> Acetate + Orthophosphate (R00317, EC 3.6.1.7). Catalysed by acylphosphatase: CB0940_10684.
- Pyruvate <=> Acetyl-CoA. Pyruvate + CoA + NAD+ <=> Acetyl-CoA + CO2 + NADH + H+ (R00209, EC 1.2.1.104). Catalysed by pyruvate dehydrogenase E1 component subunit alpha: CB0940_08574; pyruvate dehydrogenase E1 component subunit beta: CB0940_06149; dihydrolipoyl dehydrogenase: CB0940_10101; pyruvate dehydrogenase E2 component (dihydrolipoyllysine-residue acetyltransferase): CB0940_03295.
- Pyruvate <=> (S)-Lactate. (S)-Lactate + NAD+ <=> Pyruvate + NADH + H+ (R00703, EC 1.1.1.27). Catalysed by L-lactate dehydrogenase: CB0940_07988.
- Pyruvate <=> L-Cysteine. L-Cysteine + H2O <=> Hydrogen sulfide + Pyruvate + Ammonia (R00782, EC 4.4.1.1, 4.4.1.13). Catalysed by cystathionine gamma-lyase: CB0940_00617; cysteine-S-conjugate beta-lyase: CB0940_04035.
- L-Cystine <=> Thiocysteine. L-Cystine + H2O <=> Pyruvate + Ammonia + Thiocysteine (R02408, EC 4.4.1.1, 4.4.1.13). Catalysed by cystathionine gamma-lyase: CB0940_00617; cysteine-S-conjugate beta-lyase: CB0940_04035.
- L-Cysteate <=> 3-Sulfopyruvate. L-Cysteate + 2-Oxoglutarate <=> 3-Sulfopyruvate + L-Glutamate (R02433, EC 2.6.1.1). Catalysed by aspartate aminotransferase, cytoplasmic: CB0940_04365, CB0940_11836, CB0940_11998; aspartate aminotransferase, mitochondrial: CB0940_00310.
- Pyruvate <=> Mercaptopyruvate. Mercaptopyruvate + Thioredoxin <=> Hydrogen sulfide + Pyruvate + Thioredoxin disulfide (R03105, EC 2.8.1.2). Catalysed by thiosulfate/3-mercaptopyruvate sulfurtransferase: CB0940_01977.
- 3-Sulfinylpyruvate <=> 3-Sulfino-L-alanine. 3-Sulfino-L-alanine + 2-Oxoglutarate <=> 3-Sulfinylpyruvate + L-Glutamate (R02619, EC 2.6.1.1). Catalysed by aspartate aminotransferase, cytoplasmic: CB0940_04365, CB0940_11836, CB0940_11998; aspartate aminotransferase, mitochondrial: CB0940_00310.
- 3-Sulfino-L-alanine <=> L-Cysteine. L-Cysteine + Oxygen <=> 3-Sulfino-L-alanine (R00893, EC 1.13.11.20). Catalysed by cysteine dioxygenase: CB0940_00252.
- L-Cysteine + [Enzyme]-cysteine <=> [Enzyme]-S-sulfanylcysteine. [Enzyme]-cysteine + L-Cysteine <=> [Enzyme]-S-sulfanylcysteine + L-Alanine (R07460, EC 2.8.1.7). Catalysed by cysteine desulfurase: CB0940_00107.
- 3-Sulfino-L-alanine <=> Hypotaurine. 3-Sulfino-L-alanine <=> Hypotaurine + CO2 (R02466, EC 4.1.1.15). Catalysed by glutamate decarboxylase: CB0940_02152, CB0940_02419.
- Taurine <=> L-Cysteate. L-Cysteate <=> Taurine + CO2 (R01682, EC 4.1.1.15). Catalysed by glutamate decarboxylase: CB0940_02152, CB0940_02419.
- Hypotaurine <=> Taurine. Hypotaurine + NADPH + H+ + Oxygen <=> Taurine + NADP+ + H2O (R12959, EC 1.8.1.-). Catalysed by dimethylaniline monooxygenase (N-oxide forming) / hypotaurine monooxygenase: CB0940_08455.
- Pyruvate <=> (R)-Lactate. Pyruvate + (R)-2-Hydroxyglutarate <=> (R)-Lactate + 2-Oxoglutarate (R11593, EC 1.1.99.40). Catalysed by (R)-2-hydroxyglutarate---pyruvate transhydrogenase: CB0940_09722.
- Mercaptopyruvate <=> L-Cysteine. L-Cysteine + 2-Oxoglutarate <=> Mercaptopyruvate + Glutamate (R00896, EC 2.6.1.1). Catalysed by aspartate aminotransferase, cytoplasmic: CB0940_04365, CB0940_11836, CB0940_11998; aspartate aminotransferase, mitochondrial: CB0940_00310.
- Phosphoenolpyruvate <=> Pyruvate. Nucleoside triphosphate + Pyruvate <=> NDP + Phosphoenolpyruvate (R02320, EC 2.7.1.40). Catalysed by pyruvate kinase: CB0940_01879.
- Oxaloacetate <=> L-Aspartate. L-Aspartate + H2O + Oxygen <=> Oxaloacetate + Ammonia + Hydrogen peroxide (R00357, EC 1.4.3.2). Catalysed by L-amino-acid oxidase: CB0940_08680.
- Glyoxylate <=> Glycolate. Glycolate + NAD+ <=> Glyoxylate + NADH + H+ (R00717, EC 1.1.1.26). Catalysed by glyoxylate reductase: CB0940_07998.
- 2-Oxoglutarate <=> Succinyl-CoA. 2-Oxoglutarate + CoA + NAD+ <=> Succinyl-CoA + CO2 + NADH + H+ (R08549, EC 1.2.1.105). Catalysed by 2-oxoglutarate dehydrogenase E1 component: CB0940_08451; dihydrolipoyl dehydrogenase: CB0940_10101; 2-oxoglutarate dehydrogenase E2 component (dihydrolipoamide succinyltransferase): CB0940_05360.
- trans,trans-Farnesyl diphosphate <=> Squalene. 2 trans,trans-Farnesyl diphosphate + NADPH + H+ <=> Squalene + 2 Diphosphate + NADP+ (R06223, EC 2.5.1.21). Catalysed by farnesyl-diphosphate farnesyltransferase: CB0940_01606.
- Lanosterol <=> 4,4-Dimethyl-5alpha-cholesta-8,14,24-trien-3beta-ol. Lanosterol + 6 Reduced ferredoxin + 6 H+ + 3 Oxygen <=> 4,4-Dimethyl-5alpha-cholesta-8,14,24-trien-3beta-ol + Formate + 6 Oxidized ferredoxin + 4 H2O (R12323, EC 1.14.15.36). Catalysed by sterol 14alpha-demethylase: CB0940_05116, CB0940_11379.
- Zymosterol <=> 5alpha-Cholesta-7,24-dien-3beta-ol (R04804, EC 5.3.3.5). Catalysed by cholestenol Delta-isomerase: CB0940_03441.
- Succinate semialdehyde <=> 2,4-Dihydroxyhept-2-enedioate. Succinate semialdehyde + Pyruvate <=> 2,4-Dihydroxyhept-2-enedioate (R01647, EC 4.1.2.52). Catalysed by 4-hydroxy-2-oxoheptanedioate aldolase: CB0940_00768, CB0940_09792, CB0940_11401, CB0940_11832.
- 2-Methylpropanoyl-CoA <=> 2-Methylprop-2-enoyl-CoA. 2-Methylpropanoyl-CoA + Acceptor <=> 2-Methylprop-2-enoyl-CoA + Reduced acceptor (R02661, EC 1.3.8.5, 1.3.8.7). Catalysed by acyl-CoA dehydrogenase: CB0940_05994, CB0940_06253, CB0940_07809, CB0940_09812; short-chain 2-methylacyl-CoA dehydrogenase: CB0940_11799.
- 2-Methylprop-2-enoyl-CoA <=> (S)-3-Hydroxyisobutyryl-CoA. 2-Methylprop-2-enoyl-CoA + H2O <=> (S)-3-Hydroxyisobutyryl-CoA (R04224, EC 4.2.1.17). Catalysed by enoyl-CoA hydratase: CB0940_06042.
- (S)-3-Hydroxyisobutyryl-CoA <=> (S)-3-Hydroxyisobutyrate. (S)-3-Hydroxyisobutyryl-CoA + H2O <=> CoA + (S)-3-Hydroxyisobutyrate (R05064, EC 3.1.2.4). Catalysed by 3-hydroxyisobutyryl-CoA hydrolase: CB0940_02776.
- (S)-3-Hydroxyisobutyrate <=> (S)-Methylmalonate semialdehyde. (S)-3-Hydroxyisobutyrate + NAD+ <=> (S)-Methylmalonate semialdehyde + NADH + H+ (R05066, EC 1.1.1.31). Catalysed by 3-hydroxyisobutyrate dehydrogenase: CB0940_03662, CB0940_04151; 3-hydroxyisobutyrate/3-hydroxypropionate dehydrogenase: CB0940_07217, CB0940_09191.
- (S)-Methylmalonate semialdehyde <=> Propanoyl-CoA. (S)-Methylmalonate semialdehyde + CoA + NAD+ <=> Propanoyl-CoA + CO2 + NADH + H+ (R00935, EC 1.2.1.27). Catalysed by malonate-semialdehyde dehydrogenase (acetylating) / methylmalonate-semialdehyde dehydrogenase: CB0940_04282.
- (S)-Methylmalonate semialdehyde <=> Methylmalonate. (S)-Methylmalonate semialdehyde + NAD+ + H2O <=> Methylmalonate + NADH + H+ (R03869, EC 1.2.1.3). Catalysed by aldehyde dehydrogenase (NAD+): CB0940_00914, CB0940_05132, CB0940_06012, CB0940_06734, CB0940_07045, CB0940_07665, CB0940_09080, CB0940_09793.
- (S)-Methylmalonate semialdehyde <=> L-3-Aminoisobutanoate. L-3-Aminoisobutanoate + 2-Oxoglutarate <=> (S)-Methylmalonate semialdehyde + L-Glutamate (R04188, EC 2.6.1.22). Catalysed by 4-aminobutyrate aminotransferase / (S)-3-amino-2-methylpropionate transaminase: CB0940_03398.
- 2-Methylpropanoyl-CoA <=> [Dihydrolipoyllysine-residue (2-methylpropanoyl)transferase] S-(2-methylpropanoyl)dihydrolipoyllysine. 2-Methylpropanoyl-CoA + Enzyme N6-(dihydrolipoyl)lysine <=> CoA + [Dihydrolipoyllysine-residue (2-methylpropanoyl)transferase] S-(2-methylpropanoyl)dihydrolipoyllysine (R02662, EC 2.3.1.168). Catalysed by 2-oxoisovalerate dehydrogenase E2 component (dihydrolipoyl transacylase): CB0940_00698.
- (9Z,12Z,15Z)-Octadecatrienoic acid <=> Phosphatidylcholine. Phosphatidylcholine + H2O <=> 1-Acyl-sn-glycero-3-phosphocholine + (9Z,12Z,15Z)-Octadecatrienoic acid (R07859, EC 3.1.1.4). Catalysed by TAG lipase / steryl ester hydrolase / phospholipase A2 / LPA acyltransferase: CB0940_01903; cytosolic phospholipase A2: CB0940_03315.
- Phosphatidylcholine <=> Phosphatidate. Phosphatidylcholine + H2O <=> Phosphatidate + Choline (R01310, EC 3.1.4.4). Catalysed by phospholipase D1/2: CB0940_02850, CB0940_03610, CB0940_07919.
- Phenylpyruvate <=> 2-Hydroxyphenylacetate. Phenylpyruvate + Oxygen <=> 2-Hydroxyphenylacetate + CO2 (R01372, EC 1.13.11.27). Catalysed by 4-hydroxyphenylpyruvate dioxygenase: CB0940_04714.
- L-Phenylalanine <=> Phenylpyruvate. L-Phenylalanine + H2O + Oxygen <=> Phenylpyruvate + Ammonia + Hydrogen peroxide (R00689, EC 1.4.3.2). Catalysed by L-amino-acid oxidase: CB0940_08680.
- 2-Phenylacetamide <=> Phenylacetic acid. 2-Phenylacetamide + H2O <=> Phenylacetic acid + Ammonia (R02540, EC 3.5.1.4). Catalysed by amidase: CB0940_00907, CB0940_03293, CB0940_03951, CB0940_06749, CB0940_07862, CB0940_09747, CB0940_09961, CB0940_10831, CB0940_10863.
- 3-Fumarylpyruvate <=> Fumarate + Pyruvate. 3-Fumarylpyruvate + H2O <=> Fumarate + Pyruvate (R01085, EC 3.7.1.5). Catalysed by acylpyruvate hydrolase: CB0940_04066.
- Phenylacetic acid <=> 2-Hydroxyphenylacetate. Phenylacetic acid + [Reduced NADPH---hemoprotein reductase] + Oxygen <=> 2-Hydroxyphenylacetate + [Oxidized NADPH---hemoprotein reductase] + H2O (R05487, EC 1.14.14.54). Catalysed by phenylacetate 2-hydroxylase: CB0940_00379, CB0940_00725.
- L-Phenylalanine <=> 2-Phenylacetamide. L-Phenylalanine + Oxygen <=> 2-Phenylacetamide + CO2 (R00698, EC 1.11.1.21). Catalysed by catalase-peroxidase: CB0940_10897.
- L-Phenylalanine <=> Phenethylamine. L-Phenylalanine <=> Phenethylamine + CO2 (R00699, EC 4.1.1.28). Catalysed by aromatic-L-amino-acid/L-tryptophan decarboxylase: CB0940_08778.
- L-Tyrosine + 3,4-Dihydroxy-L-phenylalanine <=> Dopaquinone. 3,4-Dihydroxy-L-phenylalanine + L-Tyrosine + Oxygen <=> Dopaquinone + 3,4-Dihydroxy-L-phenylalanine + H2O (R02078, EC 1.14.18.1). Catalysed by tyrosinase: CB0940_02220, CB0940_03657, CB0940_03732, CB0940_04199, CB0940_05011, CB0940_05259, CB0940_05543, CB0940_06070, CB0940_06199, CB0940_07852, CB0940_10398, CB0940_10441, CB0940_10613.
- Mandelonitrile <=> Prunasin. Prunasin + H2O <=> Mandelonitrile + D-Glucose (R02558, EC 3.2.1.21). Catalysed by beta-glucosidase: CB0940_11847; beta-glucosidase: CB0940_00187, CB0940_00267, CB0940_00780, CB0940_01642, CB0940_04539, CB0940_07822, CB0940_08946, CB0940_09408, CB0940_11200, CB0940_11367, CB0940_11870, CB0940_11902, CB0940_11934, CB0940_12106; beta-glucosidase: CB0940_02166.
- Prunasin <=> Amygdalin. Prunasin + D-Glucose <=> Amygdalin + H2O (R02985, EC 3.2.1.21). Catalysed by beta-glucosidase: CB0940_11847; beta-glucosidase: CB0940_00187, CB0940_00267, CB0940_00780, CB0940_01642, CB0940_04539, CB0940_07822, CB0940_08946, CB0940_09408, CB0940_11200, CB0940_11367, CB0940_11870, CB0940_11902, CB0940_11934, CB0940_12106; beta-glucosidase: CB0940_02166.
- Caffeate <=> Caffeoyl-CoA. ATP + Caffeate + CoA <=> AMP + Diphosphate + Caffeoyl-CoA (R01943, EC 6.2.1.12). Catalysed by 4-coumarate--CoA ligase: CB0940_00188, CB0940_00326, CB0940_01166, CB0940_02855, CB0940_10820.
- Quercetin <=> Isoquercitrin. Isoquercitrin + H2O <=> Quercetin + beta-D-Glucose (R13065, EC 3.2.1.21). Catalysed by beta-glucosidase: CB0940_00187, CB0940_00267, CB0940_00780, CB0940_01642, CB0940_04539, CB0940_07822, CB0940_08946, CB0940_09408, CB0940_11200, CB0940_11367, CB0940_11870, CB0940_11902, CB0940_11934, CB0940_12106; beta-glucosidase: CB0940_02166.
- Ferulate <=> Feruloyl-CoA. ATP + Ferulate + CoA <=> AMP + Diphosphate + Feruloyl-CoA (R02194, EC 6.2.1.12). Catalysed by 4-coumarate--CoA ligase: CB0940_00188, CB0940_00326, CB0940_01166, CB0940_02855, CB0940_10820.
- Sinapate <=> Sinapoyl-CoA. ATP + Sinapate + CoA <=> AMP + Diphosphate + Sinapoyl-CoA (R02221, EC 6.2.1.12). Catalysed by 4-coumarate--CoA ligase: CB0940_00188, CB0940_00326, CB0940_01166, CB0940_02855, CB0940_10820.
- 5-Hydroxyferulic acid <=> 5-Hydroxyferuloyl-CoA. 5-Hydroxyferulic acid + CoA + ATP <=> 5-Hydroxyferuloyl-CoA + AMP + Diphosphate (R06583, EC 6.2.1.12). Catalysed by 4-coumarate--CoA ligase: CB0940_00188, CB0940_00326, CB0940_01166, CB0940_02855, CB0940_10820.
- 4-Coumaryl alcohol <=> p-Hydroxyphenyl lignin (R04007, EC 1.11.1.21). Catalysed by catalase-peroxidase: CB0940_10897.
- Coniferyl alcohol <=> Guaiacyl lignin (R02596, EC 1.11.1.21). Catalysed by catalase-peroxidase: CB0940_10897.
- Sinapyl alcohol <=> Syringyl lignin (R03919, EC 1.11.1.21). Catalysed by catalase-peroxidase: CB0940_10897.
- Versicolorin B <=> Dihydrodemethylsterigmatocystin (R10480). Catalysed by oxidoreductase AflX: CB0940_02997; oxidoreductase AflY: CB0940_11356.
- D-Ribulose 5-phosphate <=> D-Ribulose. ATP + D-Ribulose <=> ADP + D-Ribulose 5-phosphate (R01526, EC 2.7.1.47). Catalysed by D-ribulokinase: CB0940_06371.
- GMP <=> GDP. GDP + H2O <=> GMP + Orthophosphate (R00328, EC 3.6.1.5). Catalysed by Golgi apyrase: CB0940_06901.
- GDP <=> GTP. GTP + H2O <=> GDP + Orthophosphate (R00335, EC 3.6.1.5). Catalysed by Golgi apyrase: CB0940_06901.
- Guanosine 3'-diphosphate 5'-triphosphate <=> Guanosine 3',5'-bis(diphosphate). Guanosine 3'-diphosphate 5'-triphosphate + H2O <=> Guanosine 3',5'-bis(diphosphate) + Orthophosphate (R03409, EC 3.6.1.11). Catalysed by exopolyphosphatase: CB0940_02084, CB0940_09079.
- GDP <=> GTP. GTP + Pyruvate <=> GDP + Phosphoenolpyruvate (R00430, EC 2.7.1.40). Catalysed by pyruvate kinase: CB0940_01879.
- GTP <=> 3',5'-Cyclic GMP. GTP <=> 3',5'-Cyclic GMP + Diphosphate (R00434, EC 4.6.1.1). Catalysed by adenylate cyclase: CB0940_10817.
- Xanthosine 5'-phosphate <=> Xanthosine. Xanthosine 5'-phosphate + H2O <=> Xanthosine + Orthophosphate (R02719, EC 3.1.3.5). Catalysed by 5'/3'-nucleotidase: CB0940_05374.
- Xanthosine <=> Xanthine. Xanthosine + Orthophosphate <=> Xanthine + alpha-D-Ribose 1-phosphate (R02297, EC 2.4.2.1). Catalysed by purine-nucleoside phosphorylase: CB0940_09167.
- 1,7-Dimethylxanthine <=> 1,7-Dimethyluric acid. 1,7-Dimethylxanthine + Oxygen + H2O <=> 1,7-Dimethyluric acid + Hydrogen peroxide (R07977, EC 1.17.3.2). Catalysed by xanthine dehydrogenase/oxidase: CB0940_00089.
- dGTP <=> dGMP. dGTP + H2O <=> dGMP + Diphosphate (R01855, EC 3.6.1.-). Catalysed by XTP/dITP diphosphohydrolase: CB0940_09099.
- Deoxyguanosine <=> dGMP. dGMP + H2O <=> Deoxyguanosine + Orthophosphate (R01968, EC 3.1.3.5, 3.1.3.89). Catalysed by 5'/3'-nucleotidase: CB0940_05374; 5'-deoxynucleotidase: CB0940_04102.
- Deoxyguanosine <=> Guanine. Deoxyguanosine + Orthophosphate <=> Guanine + 2-Deoxy-D-ribose 1-phosphate (R01969, EC 2.4.2.1). Catalysed by purine-nucleoside phosphorylase: CB0940_09167.
- Dihydrofolate <=> Folate. Dihydrofolate + NAD+ <=> Folate + NADH + H+ (R02235, EC 1.5.1.3). Catalysed by dihydrofolate reductase: CB0940_08838.
- Folate <=> Tetrahydrofolate. Tetrahydrofolate + 2 NAD+ <=> Folate + 2 NADH + 2 H+ (R00937, EC 1.5.1.3). Catalysed by dihydrofolate reductase: CB0940_08838.
- Tetrahydrofolate <=> 10-Formyltetrahydrofolate. 10-Formyltetrahydrofolate + H2O <=> Formate + Tetrahydrofolate (R00944, EC 3.5.1.10). Catalysed by formyltetrahydrofolate deformylase: CB0940_11091.
- 5,10-Methylenetetrahydrofolate <=> 5-Methyltetrahydrofolate. 5-Methyltetrahydrofolate + NADP+ <=> 5,10-Methylenetetrahydrofolate + NADPH + H+ (R01224, EC 1.5.1.53). Catalysed by methylenetetrahydrofolate reductase (NADPH): CB0940_04150, CB0940_09049.
- Folinic acid <=> 5,10-Methenyltetrahydrofolate. ATP + Folinic acid + H+ <=> ADP + Orthophosphate + 5,10-Methenyltetrahydrofolate (R02301, EC 6.3.3.2). Catalysed by 5-formyltetrahydrofolate cyclo-ligase: CB0940_03928.
- Tetrahydrofolate <=> 10-Formyltetrahydrofolate. L-Methionyl-tRNA + 10-Formyltetrahydrofolate <=> Tetrahydrofolate + N-Formylmethionyl-tRNA (R03940, EC 2.1.2.9). Catalysed by methionyl-tRNA formyltransferase: CB0940_04567.
- Tetrahydrofolate <=> 5,10-Methenyltetrahydrofolate. 5'-Phosphoribosylglycinamide + 5,10-Methenyltetrahydrofolate + H2O <=> 5'-Phosphoribosyl-N-formylglycinamide + Tetrahydrofolate (R04326, EC 2.1.2.2). Catalysed by phosphoribosylglycinamide formyltransferase: CB0940_11371.
- Folate <=> Tetrahydrofolate. Tetrahydrofolate + 2 NADP+ <=> Folate + 2 NADPH + 2 H+ (R00940, EC 1.5.1.3). Catalysed by dihydrofolate reductase: CB0940_08838.
- Dihydrofolate <=> Folate. Dihydrofolate + NADP+ <=> Folate + NADPH + H+ (R02236, EC 1.5.1.3). Catalysed by dihydrofolate reductase: CB0940_08838.
- L-Methionine <=> 4-Methylthio-2-oxobutanoic acid. L-Methionine + H2O + Oxygen <=> 4-Methylthio-2-oxobutanoic acid + Ammonia + Hydrogen peroxide (R00648, EC 1.4.3.2). Catalysed by L-amino-acid oxidase: CB0940_08680.
- Thiosulfate <=> Sulfite. Thiosulfate + Cyanide ion <=> Sulfite + Thiocyanate (R01931, EC 2.8.1.1). Catalysed by thiosulfate/3-mercaptopyruvate sulfurtransferase: CB0940_01977.
- ADP <=> AMP. ADP + H2O <=> AMP + Orthophosphate (R00122, EC 3.6.1.5). Catalysed by Golgi apyrase: CB0940_06901.
- AMP <=> Adenosine. ATP + Adenosine <=> ADP + AMP (R00185, EC 2.7.1.20). Catalysed by adenosine kinase: CB0940_02727.
- Adenosine <=> Adenine. Adenosine + Orthophosphate <=> Adenine + alpha-D-Ribose 1-phosphate (R01561, EC 2.4.2.1). Catalysed by purine-nucleoside phosphorylase: CB0940_09167.
- AMP <=> Adenine. AMP + Diphosphate <=> Adenine + 5-Phospho-alpha-D-ribose 1-diphosphate (R00190, EC 2.4.2.7). Catalysed by adenine phosphoribosyltransferase: CB0940_07464.
- ATP <=> 3',5'-Cyclic AMP. ATP <=> 3',5'-Cyclic AMP + Diphosphate (R00089, EC 4.6.1.1). Catalysed by adenylate cyclase: CB0940_10817.
- dATP <=> dADP. dATP + Pyruvate <=> dADP + Phosphoenolpyruvate (R01138, EC 2.7.1.40). Catalysed by pyruvate kinase: CB0940_01879.
- dADP <=> dAMP. ATP + dAMP <=> ADP + dADP (R01547, EC 2.7.4.3). Catalysed by adenylate kinase: CB0940_03394; adenylate kinase: CB0940_09100.
- dAMP <=> Deoxyadenosine. dAMP + H2O <=> Deoxyadenosine + Orthophosphate (R02088, EC 3.1.3.5, 3.1.3.89). Catalysed by 5'/3'-nucleotidase: CB0940_05374; 5'-deoxynucleotidase: CB0940_04102.
- Deoxyadenosine <=> Deoxyinosine. Deoxyadenosine + H2O <=> Deoxyinosine + Ammonia (R02556, EC 3.5.4.4). Catalysed by adenosine deaminase CECR1: CB0940_00472, CB0940_11774.
- Deoxyadenosine <=> Adenine. Deoxyadenosine + Orthophosphate <=> Adenine + 2-Deoxy-D-ribose 1-phosphate (R02557, EC 2.4.2.1). Catalysed by purine-nucleoside phosphorylase: CB0940_09167.
- Sulfite <=> Sulfate. Sulfite + Oxygen + H2O <=> Sulfate + Hydrogen peroxide (R00533, EC 1.8.3.1). Catalysed by sulfite oxidase: CB0940_02128, CB0940_06078.
- L-Methionine <=> L-Methionine S-oxide. L-Methionine + Thioredoxin disulfide + H2O <=> L-Methionine S-oxide + Thioredoxin (R02025, EC 1.8.4.14). Catalysed by L-methionine (R)-S-oxide reductase: CB0940_00800.
- 1-(5'-Phosphoribosyl)-5-amino-4-imidazolecarboxamide <=> 5-Amino-4-imidazolecarboxyamide. 1-(5'-Phosphoribosyl)-5-amino-4-imidazolecarboxamide + Diphosphate <=> 5-Amino-4-imidazolecarboxyamide + 5-Phospho-alpha-D-ribose 1-diphosphate (R04378, EC 2.4.2.7). Catalysed by adenine phosphoribosyltransferase: CB0940_07464.
- Hypoxanthine <=> Adenine. Adenine + H2O <=> Hypoxanthine + Ammonia (R01244, EC 3.5.4.2). Catalysed by adenine deaminase: CB0940_02421.
- Hypoxanthine <=> Deoxyinosine. Deoxyinosine + Orthophosphate <=> Hypoxanthine + 2-Deoxy-D-ribose 1-phosphate (R02748, EC 2.4.2.1). Catalysed by purine-nucleoside phosphorylase: CB0940_09167.
- Dimethylallyl diphosphate <=> tRNA containing 6-isopentenyladenosine. Dimethylallyl diphosphate + tRNA adenine <=> Diphosphate + tRNA containing 6-isopentenyladenosine (R01122, EC 2.5.1.75). Catalysed by tRNA dimethylallyltransferase: CB0940_02460.
- 3-Methyl-2-oxobutanoic acid <=> [Dihydrolipoyllysine-residue (2-methylpropanoyl)transferase] S-(2-methylpropanoyl)dihydrolipoyllysine. 3-Methyl-2-oxobutanoic acid + Enzyme N6-(lipoyl)lysine <=> [Dihydrolipoyllysine-residue (2-methylpropanoyl)transferase] S-(2-methylpropanoyl)dihydrolipoyllysine + CO2 (R01701, EC 1.2.4.4). Catalysed by 2-oxoisovalerate dehydrogenase E1 component subunit alpha: CB0940_01420; 2-oxoisovalerate dehydrogenase E1 component subunit beta: CB0940_01433.
- 2-Oxobutanoate <=> 2-(alpha-Hydroxypropyl)thiamine diphosphate. 2-Oxobutanoate + Thiamin diphosphate <=> 2-(alpha-Hydroxypropyl)thiamine diphosphate + CO2 (R10996, EC 1.2.4.4). Catalysed by 2-oxoisovalerate dehydrogenase E1 component subunit alpha: CB0940_01420; 2-oxoisovalerate dehydrogenase E1 component subunit beta: CB0940_01433.
- 2-(alpha-Hydroxypropyl)thiamine diphosphate <=> Enzyme N6-(S-propyldihydrolipoyl)lysine. 2-(alpha-Hydroxypropyl)thiamine diphosphate + Enzyme N6-(lipoyl)lysine <=> Enzyme N6-(S-propyldihydrolipoyl)lysine + Thiamin diphosphate (R10997, EC 1.2.4.4). Catalysed by 2-oxoisovalerate dehydrogenase E1 component subunit alpha: CB0940_01420; 2-oxoisovalerate dehydrogenase E1 component subunit beta: CB0940_01433.
- (S)-3-Methyl-2-oxopentanoic acid <=> [Dihydrolipoyllysine-residue (2-methylpropanoyl)transferase] S-(2-methylbutanoyl)dihydrolipoyllysine. (S)-3-Methyl-2-oxopentanoic acid + Enzyme N6-(lipoyl)lysine <=> [Dihydrolipoyllysine-residue (2-methylpropanoyl)transferase] S-(2-methylbutanoyl)dihydrolipoyllysine + CO2 (R04225, EC 1.2.4.4). Catalysed by 2-oxoisovalerate dehydrogenase E1 component subunit alpha: CB0940_01420; 2-oxoisovalerate dehydrogenase E1 component subunit beta: CB0940_01433.
- (S)-2-Methylbutanoyl-CoA <=> [Dihydrolipoyllysine-residue (2-methylpropanoyl)transferase] S-(2-methylbutanoyl)dihydrolipoyllysine. (S)-2-Methylbutanoyl-CoA + Enzyme N6-(dihydrolipoyl)lysine <=> CoA + [Dihydrolipoyllysine-residue (2-methylpropanoyl)transferase] S-(2-methylbutanoyl)dihydrolipoyllysine (R03174, EC 2.3.1.168). Catalysed by 2-oxoisovalerate dehydrogenase E2 component (dihydrolipoyl transacylase): CB0940_00698.
- D-Fructose <=> D-Fructose 6-phosphate. ATP + D-Fructose <=> ADP + D-Fructose 6-phosphate (R00760, EC 2.7.1.1). Catalysed by hexokinase: CB0940_01841, CB0940_05021, CB0940_06115, CB0940_10439.
- D-Fructose 1-phosphate <=> Glycerone phosphate. D-Fructose 1-phosphate <=> Glycerone phosphate + D-Glyceraldehyde (R02568, EC 4.1.2.13). Catalysed by fructose-bisphosphate aldolase, class II: CB0940_01333, CB0940_03374, CB0940_08327.
- alpha-D-Glucose <=> beta-D-Glucose (R01602, EC 5.1.3.3). Catalysed by aldose 1-epimerase: CB0940_02123, CB0940_11814.
- beta-D-Glucose <=> beta-D-Glucose 6-phosphate. ATP + beta-D-Glucose <=> ADP + beta-D-Glucose 6-phosphate (R01600, EC 2.7.1.1). Catalysed by hexokinase: CB0940_01841, CB0940_05021, CB0940_06115, CB0940_10439.
- alpha-D-Glucose <=> Dextrin. Dextrin + H2O <=> D-Glucose + Dextrin (R01791, EC 3.2.1.10, 3.2.1.3). Catalysed by glucoamylase: CB0940_04682; oligo-1,6-glucosidase: CB0940_07015, CB0940_08145, CB0940_11309.
- CTP <=> CMP. CTP + H2O <=> CMP + Diphosphate (R00515, EC 3.6.1.-). Catalysed by nucleoside triphosphate pyrophosphatase: CB0940_11929.
- CMP <=> Cytidine. CMP + H2O <=> Cytidine + Orthophosphate (R00511, EC 3.1.3.5). Catalysed by 5'/3'-nucleotidase: CB0940_05374.
- Cytidine <=> Uridine. Cytidine + H2O <=> Uridine + Ammonia (R01878, EC 3.5.4.5). Catalysed by cytidine deaminase: CB0940_00859.
- Uridine <=> Uracil. Uridine + H2O <=> Uracil + D-Ribose (R01080, EC 3.2.2.3). Catalysed by uridine nucleosidase: CB0940_00671.
- Uracil <=> Cytosine. Cytosine + H2O <=> Uracil + Ammonia (R00974, EC 3.5.4.1). Catalysed by cytosine/creatinine deaminase: CB0940_04209.
- Malonate <=> Malonyl-CoA. ATP + Malonate + CoA <=> AMP + Diphosphate + Malonyl-CoA (R12300, EC 6.2.1.76, 6.2.1.-). Catalysed by malonyl-CoA/methylmalonyl-CoA synthetase: CB0940_01520.
- Uracil <=> Pseudouridine 5'-phosphate. Uracil + D-Ribose 5-phosphate <=> Pseudouridine 5'-phosphate + H2O (R01055, EC 4.2.1.70). Catalysed by pseudouridylate synthase / pseudouridine kinase: CB0940_10628.
- CMP <=> Cytidine. ATP + Cytidine <=> ADP + CMP (R00513, EC 2.7.1.48). Catalysed by uridine kinase: CB0940_07385.
- CMP <=> Cytidine. UTP + Cytidine <=> UDP + CMP (R00516). Catalysed by uridine kinase: CB0940_07385.
- CMP <=> Cytidine. GTP + Cytidine <=> GDP + CMP (R00517, EC 2.7.1.48). Catalysed by uridine kinase: CB0940_07385.
- CMP <=> Cytidine. dATP + Cytidine <=> dADP + CMP (R01548). Catalysed by uridine kinase: CB0940_07385.
- CMP <=> Cytidine. dGTP + Cytidine <=> dGDP + CMP (R02091). Catalysed by uridine kinase: CB0940_07385.
- CMP <=> Cytidine. dCTP + Cytidine <=> dCDP + CMP (R02371). Catalysed by uridine kinase: CB0940_07385.
- CMP <=> Cytidine. dUTP + Cytidine <=> dUDP + CMP (R02372). Catalysed by uridine kinase: CB0940_07385.
- CTP <=> CDP. CTP + H2O <=> CDP + Orthophosphate (R00569, EC 3.6.1.5). Catalysed by Golgi apyrase: CB0940_06901.
- CDP <=> CMP. ATP + CMP <=> ADP + CDP (R00512, EC 2.7.4.14). Catalysed by UMP-CMP kinase: CB0940_05145, CB0940_11077.
- CDP <=> CMP. CDP + H2O <=> CMP + Orthophosphate (R00514, EC 3.6.1.5). Catalysed by Golgi apyrase: CB0940_06901.
- UTP <=> UDP. UTP + H2O <=> UDP + Orthophosphate (R00159, EC 3.6.1.5). Catalysed by Golgi apyrase: CB0940_06901.
- dUDP <=> dUMP. ATP + dUMP <=> ADP + dUDP (R02098, EC 2.7.4.9). Catalysed by dTMP kinase: CB0940_09017.
- dUMP <=> dCMP. dCMP + H2O <=> dUMP + Ammonia (R01663, EC 3.5.4.12). Catalysed by dCMP deaminase: CB0940_10377.
- L-Lysine <=> (3S)-3,6-Diaminohexanoate (R00461, EC 5.4.3.2). Catalysed by lysine 2,3-aminomutase: CB0940_07619.
- D-Proline <=> 1-Pyrroline-2-carboxylate. D-Proline + Oxygen <=> 1-Pyrroline-2-carboxylate + Hydrogen peroxide (R02894, EC 1.4.3.3). Catalysed by D-amino-acid oxidase: CB0940_06796, CB0940_08860.
- Cadaverine <=> 5-Aminopentanal. Cadaverine + H2O + Oxygen <=> 5-Aminopentanal + Ammonia + Hydrogen peroxide (R06740, EC 1.4.3.21). Catalysed by primary-amine oxidase: CB0940_02929, CB0940_05055, CB0940_05144, CB0940_09827, CB0940_10032, CB0940_10532, CB0940_10585.
- (S)-2,3,4,5-Tetrahydropyridine-2-carboxylate <=> L-Pipecolate. L-Pipecolate + Oxygen <=> (S)-2,3,4,5-Tetrahydropyridine-2-carboxylate + Hydrogen peroxide (R02204, EC 1.5.3.7). Catalysed by sarcosine oxidase / L-pipecolate oxidase: CB0940_03566, CB0940_06360.
- L-Serine <=> Dehydroalanine. L-Serine <=> Dehydroalanine + H2O (R00590, EC 4.3.1.17). Catalysed by L-serine/L-threonine ammonia-lyase: CB0940_08559, CB0940_11577.
- L-Serine <=> L-Cysteine. L-Serine + Hydrogen sulfide <=> L-Cysteine + H2O (R00891, EC 4.2.1.22). Catalysed by cystathionine beta-synthase: CB0940_04275.
- L-Serine <=> 5,10-Methylenetetrahydromethanopterin. L-Serine + 5,6,7,8-Tetrahydromethanopterin <=> 5,10-Methylenetetrahydromethanopterin + Glycine + H2O (R09099, EC 2.1.2.1). Catalysed by glycine hydroxymethyltransferase: CB0940_05682, CB0940_10677.
- UDP-N-acetyl-alpha-D-glucosamine <=> Chitin. UDP-N-acetyl-alpha-D-glucosamine + Chitin <=> UDP + Chitin (R02335, EC 2.4.1.16). Catalysed by chitin synthase: CB0940_03195, CB0940_03770, CB0940_03771, CB0940_04053, CB0940_04649, CB0940_11704, CB0940_11749.
- Chitin <=> N-Acetyl-D-glucosamine. Chitin + H2O <=> N-Acetyl-D-glucosamine + Chitin (R01206, EC 3.2.1.14). Catalysed by chitinase: CB0940_02391, CB0940_05345, CB0940_05574, CB0940_06172, CB0940_09115, CB0940_11390.
- Chitin <=> Chitobiose. Chitin + H2O <=> Chitobiose + Chitin (R02334, EC 3.2.1.14). Catalysed by chitinase: CB0940_02391, CB0940_05345, CB0940_05574, CB0940_06172, CB0940_09115, CB0940_11390.
- Chitobiose <=> N-Acetyl-D-glucosamine. Chitobiose + H2O <=> 2 N-Acetyl-D-glucosamine (R00022, EC 3.2.1.52). Catalysed by beta-N-acetylhexosaminidase: CB0940_06113; hexosaminidase: CB0940_10554.
- Uroporphyrinogen I <=> Coproporphyrinogen I. Uroporphyrinogen I <=> Coproporphyrinogen I + 4 CO2 (R04972, EC 4.1.1.37). Catalysed by uroporphyrinogen decarboxylase: CB0940_04208.
- Heme <=> Cytochrome c. Cytochrome c <=> Apocytochrome c + Heme (R02480, EC 4.4.1.17). Catalysed by cytochrome c heme-lyase: CB0940_05273, CB0940_06554.
- Heme <=> Heme O. Heme + H2O + trans,trans-Farnesyl diphosphate <=> Heme O + Diphosphate (R07411, EC 2.5.1.141). Catalysed by heme o synthase: CB0940_01617.
- Heme O <=> Heme A. Heme O + H2O + 2 Acceptor <=> Heme A + 2 Reduced acceptor (R07412, EC 1.17.99.9). Catalysed by heme a synthase: CB0940_01891.
- L-Proline <=> Hydroxyproline. L-Proline + 2-Oxoglutarate + Oxygen <=> Hydroxyproline + Succinate + CO2 (R01252, EC 1.14.11.2). Catalysed by prolyl 4-hydroxylase: CB0940_00159, CB0940_04092, CB0940_10899.
- Hydroxyproline <=> L-1-Pyrroline-3-hydroxy-5-carboxylate. Hydroxyproline + NAD+ <=> L-1-Pyrroline-3-hydroxy-5-carboxylate + NADH + H+ (R03291, EC 1.5.1.2). Catalysed by pyrroline-5-carboxylate reductase: CB0940_08224, CB0940_08242, CB0940_09561, CB0940_10119.
- Hydroxyproline <=> L-1-Pyrroline-3-hydroxy-5-carboxylate. Hydroxyproline + NADP+ <=> L-1-Pyrroline-3-hydroxy-5-carboxylate + NADPH + H+ (R03293, EC 1.5.1.2). Catalysed by pyrroline-5-carboxylate reductase: CB0940_08224, CB0940_08242, CB0940_09561, CB0940_10119.
- alpha-D-Ribose 1-phosphate <=> D-Ribose 5-phosphate (R01057, EC 5.4.2.2). Catalysed by phosphoglucomutase: CB0940_06301, CB0940_10285.
